tarmodelspombe (hongzhonglu/AlphaGEM): Glycerolipid metabolism (part 2 of 3)
Organism: an organism or community that the file does not name
351 reactions and 42 genes.

- diglyceride (1-16:0, 2-18:1) + phosphatidylethanolamine (1-18:1, 2-16:1) ⇌ triglyceride (1-16:0, 2-18:1, 3-16:1) + 1-acylglycerophosphoethanolamine (18:1) in the erm. PE (1-18:1, 2-16:1) diacylglycerol (1-16:0, 2-18:1) acyltransferase, ER membrane (EC 2.3.1.158), encoded by O94680. PMID 22345606.
- diglyceride (1-16:0, 2-18:1) + phosphatidylcholine (1-16:0, 2-16:1) ⇌ triglyceride (1-16:0, 2-18:1, 3-16:1) + 1-acylglycerophosphocholine (16:0) in the erm. PC (1-16:0, 2-16:1) diacylglycerol (1-16:0, 2-18:1) acyltransferase, ER membrane (EC 2.3.1.158), encoded by O94680. PMID 22345606.
- diglyceride (1-16:0, 2-18:1) + phosphatidylcholine (1-16:1, 2-16:1) ⇌ triglyceride (1-16:0, 2-18:1, 3-16:1) + 1-acylglycerophosphocholine (16:1) in the erm. PC (1-16:1, 2-16:1) diacylglycerol (1-16:0, 2-18:1) acyltransferase, ER membrane (EC 2.3.1.158), encoded by O94680. PMID 22345606.
- diglyceride (1-16:0, 2-18:1) + phosphatidylcholine (1-18:1, 2-16:1) ⇌ triglyceride (1-16:0, 2-18:1, 3-16:1) + 1-acylglycerophosphocholine (18:1) in the erm. PC (1-18:1, 2-16:1) diacylglycerol (1-16:0, 2-18:1) acyltransferase, ER membrane (EC 2.3.1.158), encoded by O94680. PMID 22345606.
- diglyceride (1-16:0, 2-18:1) + phosphatidylcholine (1-18:1, 2-18:1) ⇌ triglyceride (1-16:0, 2-18:1, 3-18:1) + 1-acylglycerophosphocholine (18:1) in the erm. PC (1-18:1, 2-18:1) diacylglycerol (1-16:0, 2-18:1) acyltransferase, ER membrane (EC 2.3.1.158), encoded by O94680. PMID 22345606.
- diglyceride (1-16:0, 2-18:1) + phosphatidylethanolamine (1-16:0, 2-18:1) ⇌ triglyceride (1-16:0, 2-18:1, 3-18:1) + 1-acylglycerophosphoethanolamine (16:0) in the erm. PE (1-16:0, 2-18:1) diacylglycerol (1-16:0, 2-18:1) acyltransferase, ER membrane (EC 2.3.1.158), encoded by O94680. PMID 22345606.
- diglyceride (1-16:0, 2-18:1) + phosphatidylethanolamine (1-16:1, 2-18:1) ⇌ triglyceride (1-16:0, 2-18:1, 3-18:1) + 1-acylglycerophosphoethanolamine (16:1) in the erm. PE (1-16:1, 2-18:1) diacylglycerol (1-16:0, 2-18:1) acyltransferase, ER membrane (EC 2.3.1.158), encoded by O94680. PMID 22345606.
- diglyceride (1-16:0, 2-18:1) + phosphatidylethanolamine (1-18:0, 2-18:1) ⇌ triglyceride (1-16:0, 2-18:1, 3-18:1) + 1-acylglycerophosphoethanolamine (18:0) in the erm. PE (1-18:0, 2-18:1) diacylglycerol (1-16:0, 2-18:1) acyltransferase, ER membrane (EC 2.3.1.158), encoded by O94680. PMID 22345606.
- diglyceride (1-16:0, 2-18:1) + phosphatidylethanolamine (1-18:1, 2-18:1) ⇌ triglyceride (1-16:0, 2-18:1, 3-18:1) + 1-acylglycerophosphoethanolamine (18:1) in the erm. PE (1-18:1, 2-18:1) diacylglycerol (1-16:0, 2-18:1) acyltransferase, ER membrane (EC 2.3.1.158), encoded by O94680. PMID 22345606.
- diglyceride (1-16:0, 2-18:1) + phosphatidylcholine (1-16:0, 2-18:1) ⇌ triglyceride (1-16:0, 2-18:1, 3-18:1) + 1-acylglycerophosphocholine (16:0) in the erm. PC (1-16:0, 2-18:1) diacylglycerol (1-16:0, 2-18:1) acyltransferase, ER membrane (EC 2.3.1.158), encoded by O94680. PMID 22345606.
- diglyceride (1-16:0, 2-18:1) + phosphatidylcholine (1-16:1, 2-18:1) ⇌ triglyceride (1-16:0, 2-18:1, 3-18:1) + 1-acylglycerophosphocholine (16:1) in the erm. PC (1-16:1, 2-18:1) diacylglycerol (1-16:0, 2-18:1) acyltransferase, ER membrane (EC 2.3.1.158), encoded by O94680. PMID 22345606.
- diglyceride (1-16:0, 2-18:1) + phosphatidylcholine (1-18:0, 2-18:1) ⇌ triglyceride (1-16:0, 2-18:1, 3-18:1) + 1-acylglycerophosphocholine (18:0) in the erm. PC (1-18:0, 2-18:1) diacylglycerol (1-16:0, 2-18:1) acyltransferase, ER membrane (EC 2.3.1.158), encoded by O94680. PMID 22345606.
- diglyceride (1-16:1, 2-18:1) + phosphatidylcholine (1-18:0, 2-16:1) ⇌ triglyceride (1-16:1, 2-18:1, 3-16:1) + 1-acylglycerophosphocholine (18:0) in the erm. PC (1-18:0, 2-16:1) diacylglycerol (1-16:1, 2-18:1) acyltransferase, ER membrane (EC 2.3.1.158), encoded by O94680. PMID 22345606.
- diglyceride (1-16:1, 2-18:1) + phosphatidylethanolamine (1-16:0, 2-16:1) ⇌ triglyceride (1-16:1, 2-18:1, 3-16:1) + 1-acylglycerophosphoethanolamine (16:0) in the erm. PE (1-16:0, 2-16:1) diacylglycerol (1-16:1, 2-18:1) acyltransferase, ER membrane (EC 2.3.1.158), encoded by O94680. PMID 22345606.
- diglyceride (1-16:1, 2-18:1) + phosphatidylethanolamine (1-16:1, 2-16:1) ⇌ triglyceride (1-16:1, 2-18:1, 3-16:1) + 1-acylglycerophosphoethanolamine (16:1) in the erm. PE (1-16:1, 2-16:1) diacylglycerol (1-16:1, 2-18:1) acyltransferase, ER membrane (EC 2.3.1.158), encoded by O94680. PMID 22345606.
- diglyceride (1-16:1, 2-18:1) + phosphatidylethanolamine (1-18:0, 2-16:1) ⇌ triglyceride (1-16:1, 2-18:1, 3-16:1) + 1-acylglycerophosphoethanolamine (18:0) in the erm. PE (1-18:0, 2-16:1) diacylglycerol (1-16:1, 2-18:1) acyltransferase, ER membrane (EC 2.3.1.158), encoded by O94680. PMID 22345606.
- diglyceride (1-16:1, 2-18:1) + phosphatidylethanolamine (1-18:1, 2-16:1) ⇌ triglyceride (1-16:1, 2-18:1, 3-16:1) + 1-acylglycerophosphoethanolamine (18:1) in the erm. PE (1-18:1, 2-16:1) diacylglycerol (1-16:1, 2-18:1) acyltransferase, ER membrane (EC 2.3.1.158), encoded by O94680. PMID 22345606.
- diglyceride (1-16:1, 2-18:1) + phosphatidylcholine (1-16:0, 2-16:1) ⇌ triglyceride (1-16:1, 2-18:1, 3-16:1) + 1-acylglycerophosphocholine (16:0) in the erm. PC (1-16:0, 2-16:1) diacylglycerol (1-16:1, 2-18:1) acyltransferase, ER membrane (EC 2.3.1.158), encoded by O94680. PMID 22345606.
- diglyceride (1-16:1, 2-18:1) + phosphatidylcholine (1-16:1, 2-16:1) ⇌ triglyceride (1-16:1, 2-18:1, 3-16:1) + 1-acylglycerophosphocholine (16:1) in the erm. PC (1-16:1, 2-16:1) diacylglycerol (1-16:1, 2-18:1) acyltransferase, ER membrane (EC 2.3.1.158), encoded by O94680. PMID 22345606.
- diglyceride (1-16:1, 2-18:1) + phosphatidylcholine (1-18:1, 2-16:1) ⇌ triglyceride (1-16:1, 2-18:1, 3-16:1) + 1-acylglycerophosphocholine (18:1) in the erm. PC (1-18:1, 2-16:1) diacylglycerol (1-16:1, 2-18:1) acyltransferase, ER membrane (EC 2.3.1.158), encoded by O94680. PMID 22345606.
- diglyceride (1-16:1, 2-18:1) + phosphatidylcholine (1-18:1, 2-18:1) ⇌ triglyceride (1-16:1, 2-18:1, 3-18:1) + 1-acylglycerophosphocholine (18:1) in the erm. PC (1-18:1, 2-18:1) diacylglycerol (1-16:1, 2-18:1) acyltransferase, ER membrane (EC 2.3.1.158), encoded by O94680. PMID 22345606.
- diglyceride (1-16:1, 2-18:1) + phosphatidylethanolamine (1-16:0, 2-18:1) ⇌ triglyceride (1-16:1, 2-18:1, 3-18:1) + 1-acylglycerophosphoethanolamine (16:0) in the erm. PE (1-16:0, 2-18:1) diacylglycerol (1-16:1, 2-18:1) acyltransferase, ER membrane (EC 2.3.1.158), encoded by O94680. PMID 22345606.
- diglyceride (1-16:1, 2-18:1) + phosphatidylethanolamine (1-16:1, 2-18:1) ⇌ triglyceride (1-16:1, 2-18:1, 3-18:1) + 1-acylglycerophosphoethanolamine (16:1) in the erm. PE (1-16:1, 2-18:1) diacylglycerol (1-16:1, 2-18:1) acyltransferase, ER membrane (EC 2.3.1.158), encoded by O94680. PMID 22345606.
- diglyceride (1-16:1, 2-18:1) + phosphatidylethanolamine (1-18:0, 2-18:1) ⇌ triglyceride (1-16:1, 2-18:1, 3-18:1) + 1-acylglycerophosphoethanolamine (18:0) in the erm. PE (1-18:0, 2-18:1) diacylglycerol (1-16:1, 2-18:1) acyltransferase, ER membrane (EC 2.3.1.158), encoded by O94680. PMID 22345606.
- diglyceride (1-16:1, 2-18:1) + phosphatidylethanolamine (1-18:1, 2-18:1) ⇌ triglyceride (1-16:1, 2-18:1, 3-18:1) + 1-acylglycerophosphoethanolamine (18:1) in the erm. PE (1-18:1, 2-18:1) diacylglycerol (1-16:1, 2-18:1) acyltransferase, ER membrane (EC 2.3.1.158), encoded by O94680. PMID 22345606.
- diglyceride (1-16:1, 2-18:1) + phosphatidylcholine (1-16:0, 2-18:1) ⇌ triglyceride (1-16:1, 2-18:1, 3-18:1) + 1-acylglycerophosphocholine (16:0) in the erm. PC (1-16:0, 2-18:1) diacylglycerol (1-16:1, 2-18:1) acyltransferase, ER membrane (EC 2.3.1.158), encoded by O94680. PMID 22345606.
- diglyceride (1-16:1, 2-18:1) + phosphatidylcholine (1-16:1, 2-18:1) ⇌ triglyceride (1-16:1, 2-18:1, 3-18:1) + 1-acylglycerophosphocholine (16:1) in the erm. PC (1-16:1, 2-18:1) diacylglycerol (1-16:1, 2-18:1) acyltransferase, ER membrane (EC 2.3.1.158), encoded by O94680. PMID 22345606.
- diglyceride (1-16:1, 2-18:1) + phosphatidylcholine (1-18:0, 2-18:1) ⇌ triglyceride (1-16:1, 2-18:1, 3-18:1) + 1-acylglycerophosphocholine (18:0) in the erm. PC (1-18:0, 2-18:1) diacylglycerol (1-16:1, 2-18:1) acyltransferase, ER membrane (EC 2.3.1.158), encoded by O94680. PMID 22345606.
- diglyceride (1-18:0, 2-18:1) + phosphatidylcholine (1-18:0, 2-16:1) ⇌ triglyceride (1-18:0, 2-18:1, 3-16:1) + 1-acylglycerophosphocholine (18:0) in the erm. PC (1-18:0, 2-16:1) diacylglycerol (1-18:0, 2-18:1) acyltransferase, ER membrane (EC 2.3.1.158), encoded by O94680. PMID 22345606.
- diglyceride (1-18:0, 2-18:1) + phosphatidylethanolamine (1-16:0, 2-16:1) ⇌ triglyceride (1-18:0, 2-18:1, 3-16:1) + 1-acylglycerophosphoethanolamine (16:0) in the erm. PE (1-16:0, 2-16:1) diacylglycerol (1-18:0, 2-18:1) acyltransferase, ER membrane (EC 2.3.1.158), encoded by O94680. PMID 22345606.
- diglyceride (1-18:0, 2-18:1) + phosphatidylethanolamine (1-16:1, 2-16:1) ⇌ triglyceride (1-18:0, 2-18:1, 3-16:1) + 1-acylglycerophosphoethanolamine (16:1) in the erm. PE (1-16:1, 2-16:1) diacylglycerol (1-18:0, 2-18:1) acyltransferase, ER membrane (EC 2.3.1.158), encoded by O94680. PMID 22345606.
- diglyceride (1-18:0, 2-18:1) + phosphatidylethanolamine (1-18:0, 2-16:1) ⇌ triglyceride (1-18:0, 2-18:1, 3-16:1) + 1-acylglycerophosphoethanolamine (18:0) in the erm. PE (1-18:0, 2-16:1) diacylglycerol (1-18:0, 2-18:1) acyltransferase, ER membrane (EC 2.3.1.158), encoded by O94680. PMID 22345606.
- diglyceride (1-18:0, 2-18:1) + phosphatidylethanolamine (1-18:1, 2-16:1) ⇌ triglyceride (1-18:0, 2-18:1, 3-16:1) + 1-acylglycerophosphoethanolamine (18:1) in the erm. PE (1-18:1, 2-16:1) diacylglycerol (1-18:0, 2-18:1) acyltransferase, ER membrane (EC 2.3.1.158), encoded by O94680. PMID 22345606.
- diglyceride (1-18:0, 2-18:1) + phosphatidylcholine (1-16:0, 2-16:1) ⇌ triglyceride (1-18:0, 2-18:1, 3-16:1) + 1-acylglycerophosphocholine (16:0) in the erm. PC (1-16:0, 2-16:1) diacylglycerol (1-18:0, 2-18:1) acyltransferase, ER membrane (EC 2.3.1.158), encoded by O94680. PMID 22345606.
- diglyceride (1-18:0, 2-18:1) + phosphatidylcholine (1-16:1, 2-16:1) ⇌ triglyceride (1-18:0, 2-18:1, 3-16:1) + 1-acylglycerophosphocholine (16:1) in the erm. PC (1-16:1, 2-16:1) diacylglycerol (1-18:0, 2-18:1) acyltransferase, ER membrane (EC 2.3.1.158), encoded by O94680. PMID 22345606.
- diglyceride (1-18:0, 2-18:1) + phosphatidylcholine (1-18:1, 2-16:1) ⇌ triglyceride (1-18:0, 2-18:1, 3-16:1) + 1-acylglycerophosphocholine (18:1) in the erm. PC (1-18:1, 2-16:1) diacylglycerol (1-18:0, 2-18:1) acyltransferase, ER membrane (EC 2.3.1.158), encoded by O94680. PMID 22345606.
- diglyceride (1-18:0, 2-18:1) + phosphatidylcholine (1-18:1, 2-18:1) ⇌ triglyceride (1-18:0, 2-18:1, 3-18:1) + 1-acylglycerophosphocholine (18:1) in the erm. PC (1-18:1, 2-18:1) diacylglycerol (1-18:0, 2-18:1) acyltransferase, ER membrane (EC 2.3.1.158), encoded by O94680. PMID 22345606.
- diglyceride (1-18:0, 2-18:1) + phosphatidylethanolamine (1-16:0, 2-18:1) ⇌ triglyceride (1-18:0, 2-18:1, 3-18:1) + 1-acylglycerophosphoethanolamine (16:0) in the erm. PE (1-16:0, 2-18:1) diacylglycerol (1-18:0, 2-18:1) acyltransferase, ER membrane (EC 2.3.1.158), encoded by O94680. PMID 22345606.
- diglyceride (1-18:0, 2-18:1) + phosphatidylethanolamine (1-16:1, 2-18:1) ⇌ triglyceride (1-18:0, 2-18:1, 3-18:1) + 1-acylglycerophosphoethanolamine (16:1) in the erm. PE (1-16:1, 2-18:1) diacylglycerol (1-18:0, 2-18:1) acyltransferase, ER membrane (EC 2.3.1.158), encoded by O94680. PMID 22345606.
- diglyceride (1-18:0, 2-18:1) + phosphatidylethanolamine (1-18:0, 2-18:1) ⇌ triglyceride (1-18:0, 2-18:1, 3-18:1) + 1-acylglycerophosphoethanolamine (18:0) in the erm. PE (1-18:0, 2-18:1) diacylglycerol (1-18:0, 2-18:1) acyltransferase, ER membrane (EC 2.3.1.158), encoded by O94680. PMID 22345606.
- diglyceride (1-18:0, 2-18:1) + phosphatidylethanolamine (1-18:1, 2-18:1) ⇌ triglyceride (1-18:0, 2-18:1, 3-18:1) + 1-acylglycerophosphoethanolamine (18:1) in the erm. PE (1-18:1, 2-18:1) diacylglycerol (1-18:0, 2-18:1) acyltransferase, ER membrane (EC 2.3.1.158), encoded by O94680. PMID 22345606.
- diglyceride (1-18:0, 2-18:1) + phosphatidylcholine (1-16:0, 2-18:1) ⇌ triglyceride (1-18:0, 2-18:1, 3-18:1) + 1-acylglycerophosphocholine (16:0) in the erm. PC (1-16:0, 2-18:1) diacylglycerol (1-18:0, 2-18:1) acyltransferase, ER membrane (EC 2.3.1.158), encoded by O94680. PMID 22345606.
- diglyceride (1-18:0, 2-18:1) + phosphatidylcholine (1-16:1, 2-18:1) ⇌ triglyceride (1-18:0, 2-18:1, 3-18:1) + 1-acylglycerophosphocholine (16:1) in the erm. PC (1-16:1, 2-18:1) diacylglycerol (1-18:0, 2-18:1) acyltransferase, ER membrane (EC 2.3.1.158), encoded by O94680. PMID 22345606.
- diglyceride (1-18:0, 2-18:1) + phosphatidylcholine (1-18:0, 2-18:1) ⇌ triglyceride (1-18:0, 2-18:1, 3-18:1) + 1-acylglycerophosphocholine (18:0) in the erm. PC (1-18:0, 2-18:1) diacylglycerol (1-18:0, 2-18:1) acyltransferase, ER membrane (EC 2.3.1.158), encoded by O94680. PMID 22345606.
- diglyceride (1-18:1, 2-18:1) + phosphatidylcholine (1-18:0, 2-16:1) ⇌ triglyceride (1-18:1, 2-18:1, 3-16:1) + 1-acylglycerophosphocholine (18:0) in the erm. PC (1-18:0, 2-16:1) diacylglycerol (1-18:1, 2-18:1) acyltransferase, ER membrane (EC 2.3.1.158), encoded by O94680. PMID 22345606.
- diglyceride (1-18:1, 2-18:1) + phosphatidylethanolamine (1-16:0, 2-16:1) ⇌ triglyceride (1-18:1, 2-18:1, 3-16:1) + 1-acylglycerophosphoethanolamine (16:0) in the erm. PE (1-16:0, 2-16:1) diacylglycerol (1-18:1, 2-18:1) acyltransferase, ER membrane (EC 2.3.1.158), encoded by O94680. PMID 22345606.
- diglyceride (1-18:1, 2-18:1) + phosphatidylethanolamine (1-16:1, 2-16:1) ⇌ triglyceride (1-18:1, 2-18:1, 3-16:1) + 1-acylglycerophosphoethanolamine (16:1) in the erm. PE (1-16:1, 2-16:1) diacylglycerol (1-18:1, 2-18:1) acyltransferase, ER membrane (EC 2.3.1.158), encoded by O94680. PMID 22345606.
- diglyceride (1-18:1, 2-18:1) + phosphatidylethanolamine (1-18:0, 2-16:1) ⇌ triglyceride (1-18:1, 2-18:1, 3-16:1) + 1-acylglycerophosphoethanolamine (18:0) in the erm. PE (1-18:0, 2-16:1) diacylglycerol (1-18:1, 2-18:1) acyltransferase, ER membrane (EC 2.3.1.158), encoded by O94680. PMID 22345606.
- diglyceride (1-18:1, 2-18:1) + phosphatidylethanolamine (1-18:1, 2-16:1) ⇌ triglyceride (1-18:1, 2-18:1, 3-16:1) + 1-acylglycerophosphoethanolamine (18:1) in the erm. PE (1-18:1, 2-16:1) diacylglycerol (1-18:1, 2-18:1) acyltransferase, ER membrane (EC 2.3.1.158), encoded by O94680. PMID 22345606.
- diglyceride (1-18:1, 2-18:1) + phosphatidylcholine (1-16:0, 2-16:1) ⇌ triglyceride (1-18:1, 2-18:1, 3-16:1) + 1-acylglycerophosphocholine (16:0) in the erm. PC (1-16:0, 2-16:1) diacylglycerol (1-18:1, 2-18:1) acyltransferase, ER membrane (EC 2.3.1.158), encoded by O94680. PMID 22345606.
- diglyceride (1-18:1, 2-18:1) + phosphatidylcholine (1-16:1, 2-16:1) ⇌ triglyceride (1-18:1, 2-18:1, 3-16:1) + 1-acylglycerophosphocholine (16:1) in the erm. PC (1-16:1, 2-16:1) diacylglycerol (1-18:1, 2-18:1) acyltransferase, ER membrane (EC 2.3.1.158), encoded by O94680. PMID 22345606.
- diglyceride (1-18:1, 2-18:1) + phosphatidylcholine (1-18:1, 2-16:1) ⇌ triglyceride (1-18:1, 2-18:1, 3-16:1) + 1-acylglycerophosphocholine (18:1) in the erm. PC (1-18:1, 2-16:1) diacylglycerol (1-18:1, 2-18:1) acyltransferase, ER membrane (EC 2.3.1.158), encoded by O94680. PMID 22345606.
- diglyceride (1-18:1, 2-18:1) + phosphatidylcholine (1-18:1, 2-18:1) ⇌ triglyceride (1-18:1, 2-18:1, 3-18:1) + 1-acylglycerophosphocholine (18:1) in the erm. PC (1-18:1, 2-18:1) diacylglycerol (1-18:1, 2-18:1) acyltransferase, ER membrane (EC 2.3.1.158), encoded by O94680. PMID 22345606.
- diglyceride (1-18:1, 2-18:1) + phosphatidylethanolamine (1-16:0, 2-18:1) ⇌ triglyceride (1-18:1, 2-18:1, 3-18:1) + 1-acylglycerophosphoethanolamine (16:0) in the erm. PE (1-16:0, 2-18:1) diacylglycerol (1-18:1, 2-18:1) acyltransferase, ER membrane (EC 2.3.1.158), encoded by O94680. PMID 22345606.
- diglyceride (1-18:1, 2-18:1) + phosphatidylethanolamine (1-16:1, 2-18:1) ⇌ triglyceride (1-18:1, 2-18:1, 3-18:1) + 1-acylglycerophosphoethanolamine (16:1) in the erm. PE (1-16:1, 2-18:1) diacylglycerol (1-18:1, 2-18:1) acyltransferase, ER membrane (EC 2.3.1.158), encoded by O94680. PMID 22345606.
- diglyceride (1-18:1, 2-18:1) + phosphatidylethanolamine (1-18:0, 2-18:1) ⇌ triglyceride (1-18:1, 2-18:1, 3-18:1) + 1-acylglycerophosphoethanolamine (18:0) in the erm. PE (1-18:0, 2-18:1) diacylglycerol (1-18:1, 2-18:1) acyltransferase, ER membrane (EC 2.3.1.158), encoded by O94680. PMID 22345606.
- diglyceride (1-18:1, 2-18:1) + phosphatidylethanolamine (1-18:1, 2-18:1) ⇌ triglyceride (1-18:1, 2-18:1, 3-18:1) + 1-acylglycerophosphoethanolamine (18:1) in the erm. PE (1-18:1, 2-18:1) diacylglycerol (1-18:1, 2-18:1) acyltransferase, ER membrane (EC 2.3.1.158), encoded by O94680. PMID 22345606.
- diglyceride (1-18:1, 2-18:1) + phosphatidylcholine (1-16:0, 2-18:1) ⇌ triglyceride (1-18:1, 2-18:1, 3-18:1) + 1-acylglycerophosphocholine (16:0) in the erm. PC (1-16:0, 2-18:1) diacylglycerol (1-18:1, 2-18:1) acyltransferase, ER membrane (EC 2.3.1.158), encoded by O94680. PMID 22345606.
- diglyceride (1-18:1, 2-18:1) + phosphatidylcholine (1-16:1, 2-18:1) ⇌ triglyceride (1-18:1, 2-18:1, 3-18:1) + 1-acylglycerophosphocholine (16:1) in the erm. PC (1-16:1, 2-18:1) diacylglycerol (1-18:1, 2-18:1) acyltransferase, ER membrane (EC 2.3.1.158), encoded by O94680. PMID 22345606.
- diglyceride (1-18:1, 2-18:1) + phosphatidylcholine (1-18:0, 2-18:1) ⇌ triglyceride (1-18:1, 2-18:1, 3-18:1) + 1-acylglycerophosphocholine (18:0) in the erm. PC (1-18:0, 2-18:1) diacylglycerol (1-18:1, 2-18:1) acyltransferase, ER membrane (EC 2.3.1.158), encoded by O94680. PMID 22345606.
- palmitoleoyl-CoA(4-) + diglyceride (1-16:0, 2-18:1) → coenzyme A + triglyceride (1-16:0, 2-18:1, 3-16:1) in the erm. diacylglycerol acyltransferase (1-16:0, 2-18:1, 3-16:1), ER membrane (EC 2.3.1.20, 2.3.1.22, 2.3.1.26), encoded by O74850 or Q9UU82 or Q10269. PMID 22345606.
- palmitoleoyl-CoA(4-) + diglyceride (1-16:1, 2-16:1) → coenzyme A + triglyceride (1-16:1, 2-16:1, 3-16:1) in the erm. diacylglycerol acyltransferase (1-16:1, 2-16:1, 3-16:1), ER membrane (EC 2.3.1.20, 2.3.1.22, 2.3.1.26), encoded by O74850 or Q9UU82 or Q10269. PMID 22345606.
- palmitoleoyl-CoA(4-) + diglyceride (1-16:1, 2-18:1) → coenzyme A + triglyceride (1-16:1, 2-18:1, 3-16:1) in the erm. diacylglycerol acyltransferase (1-16:1, 2-18:1, 3-16:1), ER membrane (EC 2.3.1.20, 2.3.1.22, 2.3.1.26), encoded by O74850 or Q9UU82 or Q10269. PMID 22345606.
- palmitoleoyl-CoA(4-) + diglyceride (1-18:0, 2-16:1) → coenzyme A + triglyceride (1-18:0, 2-16:1, 3-16:1) in the erm. diacylglycerol acyltransferase (1-18:0, 2-16:1, 3-16:1), ER membrane (EC 2.3.1.20, 2.3.1.22, 2.3.1.26), encoded by O74850 or Q9UU82 or Q10269. PMID 22345606.
- palmitoleoyl-CoA(4-) + diglyceride (1-18:0, 2-18:1) → coenzyme A + triglyceride (1-18:0, 2-18:1, 3-16:1) in the erm. diacylglycerol acyltransferase (1-18:0, 2-18:1, 3-16:1), ER membrane (EC 2.3.1.20, 2.3.1.22, 2.3.1.26), encoded by O74850 or Q9UU82 or Q10269. PMID 22345606.
- palmitoleoyl-CoA(4-) + diglyceride (1-18:1, 2-16:1) → coenzyme A + triglyceride (1-18:1, 2-16:1, 3-16:1) in the erm. diacylglycerol acyltransferase (1-18:1, 2-16:1, 3-16:1), ER membrane (EC 2.3.1.20, 2.3.1.22, 2.3.1.26), encoded by O74850 or Q9UU82 or Q10269. PMID 22345606.
- palmitoleoyl-CoA(4-) + diglyceride (1-18:1, 2-18:1) → coenzyme A + triglyceride (1-18:1, 2-18:1, 3-16:1) in the erm. diacylglycerol acyltransferase (1-18:1, 2-18:1, 3-16:1), ER membrane (EC 2.3.1.20, 2.3.1.22, 2.3.1.26), encoded by O74850 or Q9UU82 or Q10269. PMID 22345606.
- stearoyl-CoA + diglyceride (1-16:0, 2-16:1) → coenzyme A + triglyceride (1-16:0, 2-16:1, 3-18:0) in the erm. diacylglycerol acyltransferase (1-16:0, 2-16:1, 3-18:0), ER membrane (EC 2.3.1.20, 2.3.1.22, 2.3.1.26), encoded by O74850 or Q9UU82 or Q10269. PMID 22345606.
- stearoyl-CoA + diglyceride (1-16:0, 2-18:1) → coenzyme A + triglyceride (1-16:0, 2-18:1, 3-18:0) in the erm. diacylglycerol acyltransferase (1-16:0, 2-18:1, 3-18:0), ER membrane (EC 2.3.1.20, 2.3.1.22, 2.3.1.26), encoded by O74850 or Q9UU82 or Q10269. PMID 22345606.
- stearoyl-CoA + diglyceride (1-16:1, 2-16:1) → coenzyme A + triglyceride (1-16:1, 2-16:1, 3-18:0) in the erm. diacylglycerol acyltransferase (1-16:1, 2-16:1, 3-18:0), ER membrane (EC 2.3.1.20, 2.3.1.22, 2.3.1.26), encoded by O74850 or Q9UU82 or Q10269. PMID 22345606.
- stearoyl-CoA + diglyceride (1-16:1, 2-18:1) → coenzyme A + triglyceride (1-16:1, 2-18:1, 3-18:0) in the erm. diacylglycerol acyltransferase (1-16:1, 2-18:1, 3-18:0), ER membrane (EC 2.3.1.20, 2.3.1.22, 2.3.1.26), encoded by O74850 or Q9UU82 or Q10269. PMID 22345606.
- stearoyl-CoA + diglyceride (1-18:0, 2-16:1) → coenzyme A + triglyceride (1-18:0, 2-16:1, 3-18:0) in the erm. diacylglycerol acyltransferase (1-18:0, 2-16:1, 3-18:0), ER membrane (EC 2.3.1.20, 2.3.1.22, 2.3.1.26), encoded by O74850 or Q9UU82 or Q10269. PMID 22345606.
- stearoyl-CoA + diglyceride (1-18:0, 2-18:1) → coenzyme A + triglyceride (1-18:0, 2-18:1, 3-18:0) in the erm. diacylglycerol acyltransferase (1-18:0, 2-18:1, 3-18:0), ER membrane (EC 2.3.1.20, 2.3.1.22, 2.3.1.26), encoded by O74850 or Q9UU82 or Q10269. PMID 22345606.
- stearoyl-CoA + diglyceride (1-18:1, 2-16:1) → coenzyme A + triglyceride (1-18:1, 2-16:1, 3-18:0) in the erm. diacylglycerol acyltransferase (1-18:1, 2-16:1, 3-18:0), ER membrane (EC 2.3.1.20, 2.3.1.22, 2.3.1.26), encoded by O74850 or Q9UU82 or Q10269. PMID 22345606.
- stearoyl-CoA + diglyceride (1-18:1, 2-18:1) → coenzyme A + triglyceride (1-18:1, 2-18:1, 3-18:0) in the erm. diacylglycerol acyltransferase (1-18:1, 2-18:1, 3-18:0), ER membrane (EC 2.3.1.20, 2.3.1.22, 2.3.1.26), encoded by O74850 or Q9UU82 or Q10269. PMID 22345606.
- oleoyl-CoA + diglyceride (1-16:0, 2-16:1) → coenzyme A + triglyceride (1-16:0, 2-16:1, 3-18:1) in the erm. diacylglycerol acyltransferase (1-16:0, 2-16:1, 3-18:1), ER membrane (EC 2.3.1.20, 2.3.1.22, 2.3.1.26), encoded by O74850 or Q9UU82 or Q10269. PMID 22345606.
- oleoyl-CoA + diglyceride (1-16:0, 2-18:1) → coenzyme A + triglyceride (1-16:0, 2-18:1, 3-18:1) in the erm. diacylglycerol acyltransferase (1-16:0, 2-18:1, 3-18:1), ER membrane (EC 2.3.1.20, 2.3.1.22, 2.3.1.26), encoded by O74850 or Q9UU82 or Q10269. PMID 22345606.
- oleoyl-CoA + diglyceride (1-16:1, 2-16:1) → coenzyme A + triglyceride (1-16:1, 2-16:1, 3-18:1) in the erm. diacylglycerol acyltransferase (1-16:1, 2-16:1, 3-18:1), ER membrane (EC 2.3.1.20, 2.3.1.22, 2.3.1.26), encoded by O74850 or Q9UU82 or Q10269. PMID 22345606.
- oleoyl-CoA + diglyceride (1-16:1, 2-18:1) → coenzyme A + triglyceride (1-16:1, 2-18:1, 3-18:1) in the erm. diacylglycerol acyltransferase (1-16:1, 2-18:1, 3-18:1), ER membrane (EC 2.3.1.20, 2.3.1.22, 2.3.1.26), encoded by O74850 or Q9UU82 or Q10269. PMID 22345606.
- oleoyl-CoA + diglyceride (1-18:0, 2-16:1) → coenzyme A + triglyceride (1-18:0, 2-16:1, 3-18:1) in the erm. diacylglycerol acyltransferase (1-18:0, 2-16:1, 3-18:1), ER membrane (EC 2.3.1.20, 2.3.1.22, 2.3.1.26), encoded by O74850 or Q9UU82 or Q10269. PMID 22345606.
- oleoyl-CoA + diglyceride (1-18:0, 2-18:1) → coenzyme A + triglyceride (1-18:0, 2-18:1, 3-18:1) in the erm. diacylglycerol acyltransferase (1-18:0, 2-18:1, 3-18:1), ER membrane (EC 2.3.1.20, 2.3.1.22, 2.3.1.26), encoded by O74850 or Q9UU82 or Q10269. PMID 22345606.
- oleoyl-CoA + diglyceride (1-18:1, 2-16:1) → coenzyme A + triglyceride (1-18:1, 2-16:1, 3-18:1) in the erm. diacylglycerol acyltransferase (1-18:1, 2-16:1, 3-18:1), ER membrane (EC 2.3.1.20, 2.3.1.22, 2.3.1.26), encoded by O74850 or Q9UU82 or Q10269. PMID 22345606.
- oleoyl-CoA + diglyceride (1-18:1, 2-18:1) → coenzyme A + triglyceride (1-18:1, 2-18:1, 3-18:1) in the erm. diacylglycerol acyltransferase (1-18:1, 2-18:1, 3-18:1), ER membrane (EC 2.3.1.20, 2.3.1.22, 2.3.1.26), encoded by O74850 or Q9UU82 or Q10269. PMID 22345606.
- H2O + 1-acyl-sn-glycerol 3-phosphate (16:0) → 2 H+ + phosphate + 1-monoglyceride (16:0) in the cytosol. lysoPA phosphatase (16:0), cytoplasm, encoded by Q09893. PMID 22345606. model.S(601,1914) curated (PR #222)
- H2O + 1-acyl-sn-glycerol 3-phosphate (16:1) → 2 H+ + phosphate + 1-monoglyceride (16:1) in the cytosol. lysoPA phosphatase (16:1), cytoplasm, encoded by Q09893. PMID 22345606. model.S(601,1915) curated (PR #222)
- H2O + 1-acyl-sn-glycerol 3-phosphate (18:0) → 2 H+ + phosphate + 1-monoglyceride (18:0) in the cytosol. lysoPA phosphatase (18:0), cytoplasm, encoded by Q09893. PMID 22345606. model.S(601,1916) curated (PR #222)
- H2O + 1-acyl-sn-glycerol 3-phosphate (18:1) → 2 H+ + phosphate + 1-monoglyceride (18:1) in the cytosol. lysoPA phosphatase (18:1), cytoplasm, encoded by Q09893. PMID 22345606. model.S(601,1917) curated (PR #222)
- H2O + 1-acyl-sn-glycerol 3-phosphate (16:0) → phosphate + 2 H+ + 1-monoglyceride (16:0) in the vm. lysoPA phosphatase (16:0), vacuolar membrane (EC 3.1.3.4, 3.1.3.81), encoded by Q9UUA6. PMID 22345606. model.S(1658,1918) curated (PR #222)
- H2O + 1-acyl-sn-glycerol 3-phosphate (16:1) → phosphate + 2 H+ + 1-monoglyceride (16:1) in the vm. lysoPA phosphatase (16:1), vacuolar membrane (EC 3.1.3.4, 3.1.3.81), encoded by Q9UUA6. PMID 22345606. model.S(1658,1919) curated (PR #222)
- H2O + 1-acyl-sn-glycerol 3-phosphate (18:0) → phosphate + 2 H+ + 1-monoglyceride (18:0) in the vm. lysoPA phosphatase (18:0), vacuolar membrane (EC 3.1.3.4, 3.1.3.81), encoded by Q9UUA6. PMID 22345606. model.S(1658,1920) curated (PR #222)
- H2O + 1-acyl-sn-glycerol 3-phosphate (18:1) → phosphate + 2 H+ + 1-monoglyceride (18:1) in the vm. lysoPA phosphatase (18:1), vacuolar membrane (EC 3.1.3.4, 3.1.3.81), encoded by Q9UUA6. PMID 22345606. model.S(1658,1921) curated (PR #222)
- H2O + 1-acyl-sn-glycerol 3-phosphate (16:0) → phosphate + 2 H+ + 1-monoglyceride (16:0) in the gm. lysoPA phosphatase (16:0), Golgi membrane (EC 3.1.3.-, 3.1.3.4), encoded by Q9UUA6. PMID 22345606. model.S(1640,1922) curated (PR #222)
- H2O + 1-acyl-sn-glycerol 3-phosphate (16:1) → phosphate + 2 H+ + 1-monoglyceride (16:1) in the gm. lysoPA phosphatase (16:1), Golgi membrane (EC 3.1.3.-, 3.1.3.4), encoded by Q9UUA6. PMID 22345606. model.S(1640,1923) curated (PR #222)
- H2O + 1-acyl-sn-glycerol 3-phosphate (18:0) → phosphate + 2 H+ + 1-monoglyceride (18:0) in the gm. lysoPA phosphatase (18:0), Golgi membrane (EC 3.1.3.-, 3.1.3.4), encoded by Q9UUA6. PMID 22345606. model.S(1640,1924) curated (PR #222)
- H2O + 1-acyl-sn-glycerol 3-phosphate (18:1) → phosphate + 2 H+ + 1-monoglyceride (18:1) in the gm. lysoPA phosphatase (18:1), Golgi membrane (EC 3.1.3.-, 3.1.3.4), encoded by Q9UUA6. PMID 22345606. model.S(1640,1925) curated (PR #222)
- H2O + phosphatidylcholine (1-16:0, 2-16:1) → H+ + palmitoleate + 1-acylglycerophosphocholine (16:0) in the lp. PC phospholipase A2 (1-16:0, 2-16:1), lipid particle (EC 3.1.1.3), encoded by Q9Y827 or Q9Y7P3. PMID 22345606.
- H2O + phosphatidylcholine (1-16:1, 2-16:1) → H+ + palmitoleate + 1-acylglycerophosphocholine (16:1) in the lp. PC phospholipase A2 (1-16:1, 2-16:1), lipid particle (EC 3.1.1.3), encoded by Q9Y827 or Q9Y7P3. PMID 22345606.
- H2O + phosphatidylcholine (1-18:0, 2-16:1) → H+ + palmitoleate + 1-acylglycerophosphocholine (18:0) in the lp. PC phospholipase A2 (1-18:0, 2-16:1), lipid particle (EC 3.1.1.3), encoded by Q9Y827 or Q9Y7P3. PMID 22345606.
- H2O + phosphatidylcholine (1-18:1, 2-16:1) → H+ + palmitoleate + 1-acylglycerophosphocholine (18:1) in the lp. PC phospholipase A2 (1-18:1, 2-16:1), lipid particle (EC 3.1.1.3), encoded by Q9Y827 or Q9Y7P3. PMID 22345606.
- H2O + phosphatidylcholine (1-16:0, 2-18:1) → H+ + oleate + 1-acylglycerophosphocholine (16:0) in the lp. PC phospholipase A2 (1-16:0, 2-18:1), lipid particle (EC 3.1.1.3), encoded by Q9Y827 or Q9Y7P3. PMID 22345606.
- H2O + phosphatidylcholine (1-16:1, 2-18:1) → H+ + oleate + 1-acylglycerophosphocholine (16:1) in the lp. PC phospholipase A2 (1-16:1, 2-18:1), lipid particle (EC 3.1.1.3), encoded by Q9Y827 or Q9Y7P3. PMID 22345606.
- H2O + phosphatidylcholine (1-18:0, 2-18:1) → H+ + oleate + 1-acylglycerophosphocholine (18:0) in the lp. PC phospholipase A2 (1-18:0, 2-18:1), lipid particle (EC 3.1.1.3), encoded by Q9Y827 or Q9Y7P3. PMID 22345606.
- H2O + phosphatidylcholine (1-18:1, 2-18:1) → H+ + oleate + 1-acylglycerophosphocholine (18:1) in the lp. PC phospholipase A2 (1-18:1, 2-18:1), lipid particle (EC 3.1.1.3), encoded by Q9Y827 or Q9Y7P3. PMID 22345606.
- H2O + phosphatidylethanolamine (1-16:0, 2-16:1) → H+ + palmitoleate + 1-acylglycerophosphoethanolamine (16:0) in the lp. PE phospholipase A2 (1-16:0, 2-16:1), lipid particle (EC 3.1.1.3), encoded by Q9Y827 or Q9Y7P3. PMID 22345606.
- oleoyl-CoA + 1-acylglycerophosphoethanolamine (16:0) → coenzyme A + phosphatidylethanolamine (1-16:0, 2-18:1) in the lp. lysoPE (1-16:0) oleoyl-CoA acyltransferase, lipid particle (EC 3.1.1.3), encoded by Q9Y7P3. PMID 20016004.
- H2O + phosphatidylethanolamine (1-16:0, 2-18:1) → H+ + oleate + 1-acylglycerophosphoethanolamine (16:0) in the lp. PE phospholipase A2 (1-16:0, 2-18:1), lipid particle (EC 3.1.1.3), encoded by Q9Y827 or Q9Y7P3. PMID 22345606.
- H2O + phosphatidylethanolamine (1-16:1, 2-16:1) → H+ + palmitoleate + 1-acylglycerophosphoethanolamine (16:1) in the lp. PE phospholipase A2 (1-16:1, 2-16:1), lipid particle (EC 3.1.1.3), encoded by Q9Y827 or Q9Y7P3. PMID 22345606.
- oleoyl-CoA + 1-acylglycerophosphoethanolamine (16:1) → coenzyme A + phosphatidylethanolamine (1-16:1, 2-18:1) in the lp. lysoPE (1-16:1) oleoyl-CoA acyltransferase, lipid particle (EC 3.1.1.3), encoded by Q9Y7P3. PMID 20016004.
- H2O + phosphatidylethanolamine (1-16:1, 2-18:1) → H+ + oleate + 1-acylglycerophosphoethanolamine (16:1) in the lp. PE phospholipase A2 (1-16:1, 2-18:1), lipid particle (EC 3.1.1.3), encoded by Q9Y827 or Q9Y7P3. PMID 22345606.
- H2O + phosphatidylethanolamine (1-18:0, 2-16:1) → H+ + palmitoleate + 1-acylglycerophosphoethanolamine (18:0) in the lp. PE phospholipase A2 (1-18:0, 2-16:1), lipid particle (EC 3.1.1.3), encoded by Q9Y827 or Q9Y7P3. PMID 22345606.
- oleoyl-CoA + 1-acylglycerophosphoethanolamine (18:0) → coenzyme A + phosphatidylethanolamine (1-18:0, 2-18:1) in the lp. lysoPE (1-18:0) oleoyl-CoA acyltransferase, lipid particle (EC 3.1.1.3), encoded by Q9Y7P3. PMID 20016004.
- H2O + phosphatidylethanolamine (1-18:0, 2-18:1) → H+ + oleate + 1-acylglycerophosphoethanolamine (18:0) in the lp. PE phospholipase A2 (1-18:0, 2-18:1), lipid particle (EC 3.1.1.3), encoded by Q9Y827 or Q9Y7P3. PMID 22345606.
- H2O + phosphatidylethanolamine (1-18:1, 2-16:1) → H+ + palmitoleate + 1-acylglycerophosphoethanolamine (18:1) in the lp. PE phospholipase A2 (1-18:1, 2-16:1), lipid particle (EC 3.1.1.3), encoded by Q9Y827 or Q9Y7P3. PMID 22345606.
- oleoyl-CoA + 1-acylglycerophosphoethanolamine (18:1) → coenzyme A + phosphatidylethanolamine (1-18:1, 2-18:1) in the lp. lysoPE (1-18:1) oleoyl-CoA acyltransferase, lipid particle (EC 3.1.1.3), encoded by Q9Y7P3. PMID 20016004.